Ribosome biogenesis in eukaryotes - Curtobacterium sp. 458
KEGG pathway curb03008
Organism: Curtobacterium sp. 458 (Prokaryotes > Bacteria > Actinomycetota > Curtobacterium)
Projected from a reference pathway through KEGG orthologs, so not all of it need apply to this organism.
Only part of this genome's gene assignments is listed here.
Class: Genetic Information Processing > Translation

[Genes]
  rnc (QPJ90_12030): ribonuclease III [K03685; EC 3.1.26.3]
